Carbohydrate Metabolism in an organism or community that the file does not name
Subsystem of SRR9206082.asm1 (Gibbons-Lab/2021_microbiome_course_data), a genome-scale metabolic model of an organism or community that the file does not name. It holds 8 reactions and 5 genes.
The model file names no subsystems; reactions are grouped by the subsystem or pathway that their identifiers have in BiGG, VMH, KEGG or MetaCyc, so a group may be only a fragment of its pathway.

1. Acetate CoA ligase AMP-forming
   Acetate + ATP => Acetyl adenylate + Diphosphate  (cytosol)
   Genes: k141_1095_201

2. Acetyl adenylate CoA ligase AMP-forming
   Acetyl adenylate + CoA <=> Acetyl-CoA + AMP  (cytosol)
   Genes: k141_1095_201

3. Alpha-D-Glucose 1-epimerase
   D-Glucose <=> Beta-D-Glucose  (cytosol)

4. ATP D-glucose 6-phosphotransferase
   ATP + Beta-D-Glucose => ADP + Beta D glucose 6 phosphate + H+  (cytosol)
   Genes: k141_379_7

5. Gluconokinase
   ATP + D-Gluconate => 6-Phospho-D-gluconate + ADP + H+  (cytosol)
   Genes: k141_1295_36

6. Aldose 1-epimerase, EC 5.1.3.3
   Alpha D-glucose <=> D-Glucose  (cytosol)
   Genes: k141_862_171

7. Hexokinase (D-glucose:ATP)
   ATP + D-Glucose => ADP + D-Glucose 6-phosphate + H+  (cytosol)
   Genes: k141_379_7

8. Ribokinase reversible
   ATP + D-Ribose => ADP + Alpha-D-Ribose 5-phosphate + H+  (cytosol)
   Genes: k141_910_44